MetaDraft reactions bigg2v1-psd in Pseudomonas putida KT2440 (part 4 of 4)
Subsystem of MD3 (SystemsBioinformatics/pub-data), a genome-scale metabolic model of Pseudomonas putida KT2440. It holds 725 reactions and 709 genes.

reaction | equation | compartment | EC | gene rule | PMID
FACOAL80t2pp: Fatty-acid-CoA ligase (octanoate transport via vectoral Co-A coupling) | ATP [cytosol] + CoA [cytosol] + H+ [periplasm] + Octanoate (n-C8:0) [periplasm] → AMP [cytosol] + H+ [cytosol] + Octanoyl-CoA (n-C8:0CoA) [cytosol] + Diphosphate [cytosol] | several | - | PP_2213 or PP_4549 or PP_4550 | -
FE2abc: Iron (II) transport via ABC system | ATP [cytosol] + Fe2+ [extracellular space] + H2O [cytosol] → ADP [cytosol] + Fe2+ [cytosol] + H+ [cytosol] + Phosphate [cytosol] | several | - | PP_1078 and PP_4882 and PP_4881 | -
FCLT: Ferrochelatase | Fe2+ + Protoporphyrin → 2 H+ + Protoheme | cytosol | 4.99.1.1 | PP_0744 | -
FUMt2_2pp: Fumarate transport via proton symport (2 H) (periplasm) | Fumarate [periplasm] + 2 H+ [periplasm] → Fumarate [cytosol] + 2 H+ [cytosol] | several | - | PP_1188 | -
GADOX: Gallic acid dioxygenase | Gallic acid + O2 → 2 H+ + 4-oxalomesaconate (keto form) | cytosol | 1.13.11.57, 1.13.11.8 | PP_2518 | -
GLCtex: Glucose transport via diffusion (extracellular to periplasm) | D-Glucose [extracellular space] ⇌ D-Glucose [periplasm] | several | - | PP_1019 or PP_1445 | -
GLCabcpp: D-glucose transport via ABC system (periplasm) | ATP [cytosol] + D-Glucose [periplasm] + H2O [cytosol] → ADP [cytosol] + D-Glucose [cytosol] + H+ [cytosol] + Phosphate [cytosol] | several | 3.6.3.17 | PP_1018 and PP_1015 and PP_1016 and PP_1017 | -
HEX1: Hexokinase (D-glucose:ATP) | ATP + D-Glucose → ADP + D-Glucose 6-phosphate + H+ | cytosol | 2.7.1.1, 2.7.1.2 | PP_1011 | -
G6PDH2r: Glucose 6-phosphate dehydrogenase | D-Glucose 6-phosphate + NADP+ → 6-phospho-D-glucono-1,5-lactone + H+ + NADPH | cytosol | 1.1.1.363, 1.1.1.49 | PP_1022 | -
PGL: 6-phosphogluconolactonase | 6-phospho-D-glucono-1,5-lactone + H2O → 6-Phospho-D-gluconate + H+ | cytosol | 3.1.1.31 | PP_1023 | -
EDD: 6-phosphogluconate dehydratase | 6-Phospho-D-gluconate → 2-Dehydro-3-deoxy-D-gluconate 6-phosphate + H2O | cytosol | 4.2.1.12 | PP_1010 | -
EDA: 2-dehydro-3-deoxy-phosphogluconate aldolase | 2-Dehydro-3-deoxy-D-gluconate 6-phosphate → Glyceraldehyde 3-phosphate + Pyruvate | cytosol | 4.1.2.14, 4.1.2.55 | PP_1024 | -
GND: Phosphogluconate dehydrogenase | 6-Phospho-D-gluconate + NADP+ → CO2 + NADPH + D-Ribulose 5-phosphate | cytosol | 1.1.1.351, 1.1.1.44 | PP_4043 | -
PGLCNDH: Phosphogluconate 2 dehydrogenase | 6-Phospho-2-dehydro-D-gluconate + NADPH ⇌ 6-Phospho-D-gluconate + 2 H+ + NADP+ | cytosol | 1.1.1.43 | PP_3376 | -
G6PI: Glucose 6 phosphate isomerase | D-Glucose 6-phosphate ⇌ Beta D glucose 6 phosphate | cytosol | 5.1.3.15, 5.3.1.9 | PP_1808 | -
G6PBDH: Beta-D-Glucose-6-phosphate NADP+ 1-oxoreductase | Beta D glucose 6 phosphate + NADP+ → 6-phospho-D-glucono-1,5-lactone + H+ + NADPH | cytosol | 1.1.1.363, 1.1.1.49 | PP_1022 | -
PGMT: Phosphoglucomutase | D-Glucose 1-phosphate ⇌ D-Glucose 6-phosphate | cytosol | 5.4.2.2, 5.4.2.5, 5.4.2.8 | PP_1777 | -
GLCDpp: Glucose dehydrogenase (ubiquinone-8 as acceptor) (periplasm) | D-Glucose [periplasm] + H2O [periplasm] + Ubiquinone-8 [cytosol] → D-Gluconate [periplasm] + H+ [periplasm] + Ubiquinol-8 [cytosol] | several | - | PP_1444 | -
GADktpp | FAD [cytosol] + D-Gluconate [periplasm] ⇌ 2-Dehydro-D-gluconate [periplasm] + FADH2 [cytosol] | several | 1.1.99.3 | PP_3382 and PP_3383 | -
2DHGLCNkt_tpp: 2DHGLCNkt tpp | 2-Dehydro-D-gluconate [periplasm] + H+ [periplasm] → 2-Dehydro-D-gluconate [cytosol] + H+ [cytosol] | several | - | PP_3377 | -
2DHGLCK: Dehydrogluconokinase | 2-Dehydro-D-gluconate + ATP + 2 H+ → 6-Phospho-2-dehydro-D-gluconate + ADP | cytosol | 2.7.1.13 | PP_3378 | -
GLCNt2rpp: D-gluconate transport via proton symport, reversible (periplasm) | D-Gluconate [periplasm] + H+ [periplasm] ⇌ D-Gluconate [cytosol] + H+ [cytosol] | several | - | PP_3417 | -
GNK: Gluconokinase | ATP + D-Gluconate → 6-Phospho-D-gluconate + ADP + H+ | cytosol | 2.7.1.12 | PP_3416 | -
GLNTRAT: Glutamyl-tRNA(Gln) amidotransferase | ATP + L-Glutamine + L-Glutamyl-tRNA(Gln) + H2O → ADP + L-Glutaminyl-tRNA(Gln) + L-Glutamate + H+ + Phosphate | cytosol | 6.3.5.7 | PP_0930 and PP_0931 and PP_0932 | -
GLNTRS: Glutaminyl-tRNA synthetase | ATP + L-Glutamine + TRNA(Gln) → AMP + L-Glutaminyl-tRNA(Gln) + Diphosphate | cytosol | 6.1.1.18 | PP_2904 | -
GLUN: Glutaminase | L-Glutamine + H2O → L-Glutamate + Ammonium | cytosol | 1.4.1.13, 1.4.7.1, 3.5.1.2, 3.5.1.38, 4.3.3.6, 6.3.4.2, 6.3.5.2, 6.3.5.4, 6.3.5.5 | PP_2453 | -
GLUtex: L-glutamate transport via diffusion (extracellular to periplasm) | L-Glutamate [extracellular space] ⇌ L-Glutamate [periplasm] | several | - | PP_0883 | -
GLUabcpp: L-glutamate transport via ABC system (periplasm) | ATP [cytosol] + L-Glutamate [periplasm] + H2O [cytosol] → ADP [cytosol] + L-Glutamate [cytosol] + H+ [cytosol] + Phosphate [cytosol] | several | 3.6.3.21 | (PP_1297 and PP_1300 and PP_1298 and PP_1299) or (PP_1069 and PP_1068 and PP_1070 and PP_1071) | -
GLUt4pp: Na+/glutamate symport (periplasm) | L-Glutamate [periplasm] + Sodium [periplasm] → L-Glutamate [cytosol] + Sodium [cytosol] | several | - | PP_0996 | -
GLYALDtpp: Glyceraldehyde facilitated diffusion (periplasm) | D-Glyceraldehyde [periplasm] ⇌ D-Glyceraldehyde [cytosol] | several | - | PP_1076 | -
GLYBabcpp: Glycine betaine transport via ABC system (periplasm) | ATP [cytosol] + Glycine betaine [periplasm] + H2O [cytosol] → ADP [cytosol] + Glycine betaine [cytosol] + H+ [cytosol] + Phosphate [cytosol] | several | - | (PP_0295 and PP_0294 and PP_0296) or ((PP_0871 or PP_0869) and PP_0870 and PP_0868) | -
GLYCLTt2rpp: Glycolate transport via proton symport, reversible (periplasm) | Glycolate [periplasm] + H+ [periplasm] ⇌ Glycolate [cytosol] + H+ [cytosol] | several | - | PP_4735 | -
GLYCTO1: Glycolate oxidase | Glycolate + O2 → Glyoxylate + Hydrogen peroxide | cytosol | 1.1.3.15 | PP_3746 and PP_3747 and PP_3745 | -
GLYCtex: Glycerol transport via diffusion (extracellular to periplasm) | Glycerol [extracellular space] ⇌ Glycerol [periplasm] | several | - | PP_1019 or PP_1445 | -
GLYCtpp: Glycerol transport via channel (periplasm) | Glycerol [cytosol] ⇌ Glycerol [periplasm] | several | - | PP_1076 | -
GLYK: Glycerol kinase | ATP + Glycerol → ADP + Glycerol 3-phosphate + H+ | cytosol | 2.7.1.30 | PP_1075 | -
G3PAT120: Glycerol-3-phosphate acyltransferase (C12:0) | Dodecanoyl-ACP (n-C12:0ACP) + Glycerol 3-phosphate → 1-dodecanoyl-sn-glycerol 3-phosphate + Acyl carrier protein | cytosol | 2.3.1.15 | PP_1520 | -
AGPAT120: 1-tetradecanoyl-sn-glycerol 3-phosphate O-acyltransferase (n-C12:0) | 1-dodecanoyl-sn-glycerol 3-phosphate + Dodecanoyl-ACP (n-C12:0ACP) → Acyl carrier protein + 1,2-didodecanoyl-sn-glycerol 3-phosphate | cytosol | 2.3.1.51 | PP_1844 | -
G3PAT160: Glycerol-3-phosphate acyltransferase (C16:0) | Glycerol 3-phosphate + Palmitoyl-ACP (n-C16:0ACP) → 1-hexadecanoyl-sn-glycerol 3-phosphate + Acyl carrier protein | cytosol | 2.3.1.15 | PP_1520 | -
G3PAT161: Glycerol-3-phosphate acyltransferase (C16:1) | Glycerol 3-phosphate + Cis-hexadec-9-enoyl-[acyl-carrier protein] (n-C16:1) → 1-hexadec-9-enoyl-sn-glycerol 3-phosphate + Acyl carrier protein | cytosol | 2.3.1.15 | PP_1520 | -
AGPAT161: 1-hexadec-7-enoyl-sn-glycerol 3-phosphate O-acyltransferase (n-C16:1) | 1-hexadec-9-enoyl-sn-glycerol 3-phosphate + Cis-hexadec-9-enoyl-[acyl-carrier protein] (n-C16:1) → Acyl carrier protein + 1,2-dihexadec-9-enoyl-sn-glycerol 3-phosphate | cytosol | 2.3.1.51 | PP_1844 | -
G3PAT180: Glycerol-3-phosphate acyltransferase (C18:0) | Glycerol 3-phosphate + Octadecanoyl-ACP (n-C18:0ACP) → 1-octadecanoyl-sn-glycerol 3-phosphate + Acyl carrier protein | cytosol | 2.3.1.15 | PP_1520 | -
AGPAT180: 1-octadecanoyl-sn-glycerol 3-phosphate O-acyltransferase (n-C18:0) | 1-octadecanoyl-sn-glycerol 3-phosphate + Octadecanoyl-ACP (n-C18:0ACP) → Acyl carrier protein + 1,2-dioctadecanoyl-sn-glycerol 3-phosphate | cytosol | 2.3.1.51 | PP_1844 | -
G3PAT181: Glycerol-3-phosphate acyltransferase (C18:1) | Glycerol 3-phosphate + Cis-octadec-11-enoyl-[acyl-carrier protein] (n-C18:1) → 1-octadec-11-enoyl-sn-glycerol 3-phosphate + Acyl carrier protein | cytosol | 2.3.1.15 | PP_1520 | -
AGPAT181: 1-octadec-7-enoyl-sn-glycerol 3-phosphate O-acyltransferase (n-C18:1) | 1-octadec-11-enoyl-sn-glycerol 3-phosphate + Cis-octadec-11-enoyl-[acyl-carrier protein] (n-C18:1) → Acyl carrier protein + 1,2-dioctadec-11-enoyl-sn-glycerol 3-phosphate | cytosol | 2.3.1.51 | PP_1844 | -
G3PD: Glycerol-3-phosphate dehydrogenase (FAD) | FAD + Glycerol 3-phosphate → Dihydroxyacetone phosphate + FADH2 | cytosol | 1.1.5.3, 1.1.99.5 | PP_1073 | -
GLYtex: Glycine transport via diffusion (extracellular to periplasm) | Glycine [extracellular space] ⇌ Glycine [periplasm] | several | - | PP_0883 | -
GTPCI: GTP cyclohydrolase I | GTP + H2O → 2-Amino-4-hydroxy-6-(erythro-1,2,3-trihydroxypropyl)dihydropteridine triphosphate + Formate + H+ | cytosol | 3.5.4.16 | PP_2512 or PP_1823 | -
DNTPPA: Dihydroneopterin triphosphate pyrophosphatase | 2-Amino-4-hydroxy-6-(erythro-1,2,3-trihydroxypropyl)dihydropteridine triphosphate + H2O → Dihydroneopterin monophosphate + H+ + Diphosphate | cytosol | 3.6.1.67 | PP_4261 or PP_5139 | -
DNMPPA: Dihydroneopterin monophosphate dephosphorylase | Dihydroneopterin monophosphate + H2O → Dihydroneopterin + Phosphate | cytosol | 3.6.1.- | PP_4261 or PP_5139 | -
DHNPA: Dihydroneopterin aldolase | Dihydroneopterin → 2 Amino 4 hydroxy 6 hydroxymethyl 7 8 dihydropteridine + Glycolaldehyde + H+ | cytosol | - | PP_0392 | -
HPPK: 2-amino-4-hydroxy-6-hydroxymethyldihydropteridine diphosphokinase | 2 Amino 4 hydroxy 6 hydroxymethyl 7 8 dihydropteridine + ATP → 2 Amino 4 hydroxy 6 hydroxymethyl 7 8 dihydropteridine diphosphate + AMP + H+ | cytosol | - | PP_4698 | -
GTPCII: GTP cyclohydrolase II | GTP + 3 H2O → 2 5 Diamino 6 hydroxy 4 5 phosphoribosylamino pyrimidine + Formate + 2 H+ + Diphosphate | cytosol | - | PP_0516 or PP_0522 or PP_3813 | -
DHPPDA: Diaminohydroxyphosphoribosylaminopyrimidine deaminase | 2 5 Diamino 6 hydroxy 4 5 phosphoribosylamino pyrimidine + H2O + H+ → 5-Amino-6-(5'-phosphoribosylamino)uracil + Ammonium | cytosol | - | PP_0514 | -
APRAUR: 5-amino-6-(5-phosphoribosylamino)uracil reductase | 5-Amino-6-(5'-phosphoribosylamino)uracil + H+ + NADPH → 5-Amino-6-(5'-phosphoribitylamino)uracil + NADP+ | cytosol | 1.1.1.193 | PP_0514 | -
PMDPHT: Pyrimidine phosphatase | 5-Amino-6-(5'-phosphoribitylamino)uracil + H2O → 4-(1-D-Ribitylamino)-5-aminouracil + Phosphate | cytosol | 3.1.3.-, 3.1.3.104 | PP_4565 | -
GTPDPK: GTP diphosphokinase | ATP + GTP → AMP + Guanosine 3'-diphosphate 5'-triphosphate + H+ | cytosol | 2.7.6.5 | PP_1656 | -
GTPDPDP: Guanosine-5'-triphosphate,3'-diphosphate diphosphatase | Guanosine 3'-diphosphate 5'-triphosphate + H2O ⇌ H+ + Phosphate + Guanosine 3',5'-bis(diphosphate) | cytosol | 3.6.1.11, 3.6.1.40 | PP_5216 | -
PPGPPDP: Guanosine-3',5'-bis(diphosphate) 3'-diphosphatase | H2O + Guanosine 3',5'-bis(diphosphate) → GDP + Diphosphate | cytosol | 3.1.7.2 | PP_5302 | -
H2CO3D: Carboxylic acid dissociation | CO2 + H2O ⇌ Carbonic acid | cytosol | 4.2.1.1 | PP_0100 | -
HACD1i: 3-hydroxyacyl-CoA dehydrogenase (acetoacetyl-CoA) | (S)-3-Hydroxybutanoyl-CoA + NAD+ → Acetoacetyl-CoA + H+ + NADH | cytosol | 1.1.1.35 | PP_2136 or PP_2214 | -
HACD2i: 3-hydroxyacyl-CoA dehydrogenase (3-oxohexanoyl-CoA) | (S)-3-Hydroxyhexanoyl-CoA + NAD+ → 3-Oxohexanoyl-CoA + H+ + NADH | cytosol | 1.1.1.211, 1.1.1.35 | PP_2136 or PP_2214 | -
HACD3i: 3-hydroxyacyl-CoA dehydrogenase (3-oxooctanoyl-CoA) | (S)-3-Hydroxyoctanoyl-CoA + NAD+ → 3-Oxooctanoyl-CoA + H+ + NADH | cytosol | 1.1.1.211, 1.1.1.35 | PP_2136 or PP_2214 | -
HACD4i: 3-hydroxyacyl-CoA dehydrogenase (3-oxodecanoyl-CoA) | (S)-3-Hydroxydecanoyl-CoA + NAD+ → 3-Oxodecanoyl-CoA + H+ + NADH | cytosol | 1.1.1.211, 1.1.1.35 | PP_2136 or PP_2214 | -
HACD5i: 3-hydroxyacyl-CoA dehydrogenase (3-oxododecanoyl-CoA) | (S)-3-Hydroxydodecanoyl-CoA + NAD+ → 3-Oxododecanoyl-CoA + H+ + NADH | cytosol | 1.1.1.211, 1.1.1.35 | PP_2136 or PP_2214 | -
HACD6i: 3-hydroxyacyl-CoA dehydrogenase (3-oxotetradecanoyl-CoA) | (S)-3-Hydroxytetradecanoyl-CoA + NAD+ → 3-Oxotetradecanoyl-CoA + H+ + NADH | cytosol | 1.1.1.211, 1.1.1.35 | PP_2136 or PP_2214 | -
HACD7i: 3-hydroxyacyl-CoA dehydrogenase (3-oxohexadecanoyl-CoA) | (S)-3-Hydroxyhexadecanoyl-CoA + NAD+ → 3-Oxohexadecanoyl-CoA + H+ + NADH | cytosol | 1.1.1.211, 1.1.1.35 | PP_2136 or PP_2214 | -
HIBDkt: 3-hydroxyisobutyrate dehydrogenase | 3-Hydroxy-2-methylpropanoate + NAD+ → H+ + (S)-Methylmalonate semialdehyde + NADH | cytosol | 1.1.1.35 | PP_4666 | -
MMTSAO: (S)-Methylmalonate semialdehyde:NAD+ oxidoreductase (CoA-propanoylating) | CoA + (S)-Methylmalonate semialdehyde + NAD+ → CO2 + NADH + Propanoyl-CoA | cytosol | 1.2.1.27 | PP_0597 or PP_4667 | -
HIStex: L-histidine transport via diffusion (extracellular to periplasm) | L-Histidine [extracellular space] ⇌ L-Histidine [periplasm] | several | - | PP_0799 | -
HISabcpp: L-histidine transport via ABC system (periplasm) | ATP [cytosol] + H2O [cytosol] + L-Histidine [periplasm] → ADP [cytosol] + H+ [cytosol] + L-Histidine [cytosol] + Phosphate [cytosol] | several | 3.6.3.21 | PP_1297 and PP_1300 and PP_1298 and PP_1299 | -
HMGL: Hydroxymethylglutaryl-CoA lyase | Hydroxymethylglutaryl CoA → Acetoacetate + Acetyl-CoA | cytosol | 4.1.3.4 | PP_3540 | -
HMPK1: Hydroxymethylpyrimidine kinase (ATP) | 4-Amino-5-hydroxymethyl-2-methylpyrimidine + ATP → 4-Amino-2-methyl-5-phosphomethylpyrimidine + ADP + H+ | cytosol | 2.7.1.49 | PP_4782 | -
HPYRI: Hydroxypyruvate isomerase | Hydroxypyruvate ⇌ 2-Hydroxy-3-oxopropanoate | cytosol | 5.3.1.22 | PP_4298 | -
TRSARr: Tartronate semialdehyde reductase | 2-Hydroxy-3-oxopropanoate + H+ + NADH ⇌ (R)-Glycerate + NAD+ | cytosol | 1.1.1.-, 1.1.1.60 | PP_4299 | -
GLYCK: Glycerate kinase | ATP + (R)-Glycerate → 3-Phospho-D-glycerate + ADP + H+ | cytosol | 2.7.1.31 | PP_3178 | -
PGCD: Phosphoglycerate dehydrogenase | 3-Phospho-D-glycerate + NAD+ ⇌ 3-Phosphohydroxypyruvate + H+ + NADH | cytosol | 1.1.1.95 | PP_5155 | -
PGM: Phosphoglycerate mutase | D-Glycerate 2-phosphate ⇌ 3-Phospho-D-glycerate | cytosol | 5.4.2.1, 5.4.2.11, 5.4.2.12 | PP_5056 | -
HPYRRx: Hydroxypyruvate reductase (NADH) | H+ + Hydroxypyruvate + NADH ⇌ (R)-Glycerate + NAD+ | cytosol | 1.1.1.26, 1.1.1.29, 1.1.1.81 | PP_0762 | -
ICITtex: Citrate transport via diffusion extracellular to periplasm | Isocitrate [extracellular space] ⇌ Isocitrate [periplasm] | several | - | PP_1419 | -
ILEabcpp: L-isoleucine transport via ABC system (periplasm) | ATP [cytosol] + H2O [cytosol] + L-Isoleucine [periplasm] → ADP [cytosol] + H+ [cytosol] + L-Isoleucine [cytosol] + Phosphate [cytosol] | several | - | (PP_1138 and PP_1139 and PP_1141 and PP_1137 and PP_1140) or (PP_1297 and PP_1300 and PP_1298 and PP_1299) or (PP_4863 and PP_4866 and PP_4867 and PP_4864 and PP_4865) | -
ILETRS: Isoleucyl-tRNA synthetase | ATP + L-Isoleucine + TRNA(Ile) → AMP + L-Isoleucyl-tRNA(Ile) + Diphosphate | cytosol | 6.1.1.5 | PP_0603 | -
IPMD: 3-isopropylmalate dehydrogenase | 3-Carboxy-2-hydroxy-4-methylpentanoate + NAD+ ⇌ 3-Carboxy-4-methyl-2-oxopentanoate + H+ + NADH | cytosol | 1.1.1.85 | PP_1988 | -
IPPMIa: 3-isopropylmalate dehydratase | 3-Carboxy-2-hydroxy-4-methylpentanoate ⇌ 2-Isopropylmaleate + H2O | cytosol | 4.2.1.33 | PP_1986 and PP_1985 | -
ISETACtex: Isethionate transport via diffusion (extracellular to periplasm) | Isethionic acid [extracellular space] ⇌ Isethionic acid [periplasm] | several | - | PP_0234 | -
KARA1: Ketol-acid reductoisomerase (2,3-dihydroxy-3-methylbutanoate) | (R)-2,3-Dihydroxy-3-methylbutanoate + NADP+ ⇌ (S)-2-Acetolactate + H+ + NADPH | cytosol | 1.1.1.383, 1.1.1.86 | PP_4678 | -
KARA2: Ketol-acid reductoisomerase (2-Acetolactate) | (S)-2-Aceto-2-hydroxybutanoate + H+ + NADPH ⇌ (R)-2,3-Dihydroxy-3-methylpentanoate + NADP+ | cytosol | 1.1.1.86 | PP_4678 | -
DHAD2: Dihydroxy-acid dehydratase (2,3-dihydroxy-3-methylpentanoate) | (R)-2,3-Dihydroxy-3-methylpentanoate → (S)-3-Methyl-2-oxopentanoate + H2O | cytosol | 4.2.1.9 | PP_5128 | -
L_LACt2rpp: L-lactate reversible transport via proton symport (periplasm) | H+ [periplasm] + L-Lactate [periplasm] ⇌ H+ [cytosol] + L-Lactate [cytosol] | several | - | PP_4735 | -
L_LACD2: L-Lactate dehydrogenase (ubiquinone) | L-Lactate + Ubiquinone-8 → Pyruvate + Ubiquinol-8 | cytosol | 1.1.2.3 | PP_4736 | -
LEUabcpp: L-leucine transport via ABC system (periplasm) | ATP [cytosol] + H2O [cytosol] + L-Leucine [periplasm] → ADP [cytosol] + H+ [cytosol] + L-Leucine [cytosol] + Phosphate [cytosol] | several | - | (PP_1138 and PP_1139 and PP_1141 and PP_1137 and PP_1140) or (PP_4863 and PP_4866 and PP_4867 and PP_4864 and PP_4865) or (PP_1297 and PP_1300 and PP_1298 and PP_1299) | -
LEUTRS: Leucyl-tRNA synthetase | ATP + L-Leucine + TRNA(Leu) → AMP + L-Leucyl-tRNA(Leu) + Diphosphate | cytosol | 6.1.1.4 | PP_4794 | -
LYStex: L-lysine transport via diffusion (extracellular to periplasm) | L-Lysine [extracellular space] ⇌ L-Lysine [periplasm] | several | - | PP_1206 | -
LYSabcpp: L-lysine transport via ABC system (periplasm) | ATP [cytosol] + H2O [cytosol] + L-Lysine [periplasm] → ADP [cytosol] + H+ [cytosol] + L-Lysine [cytosol] + Phosphate [cytosol] | several | 3.6.3.21 | (PP_4483 and PP_4484 and PP_4485 and PP_4486) or (PP_3593 and PP_3597 and PP_3596 and PP_3594) or (PP_0282 and PP_0283 and PP_0280 and PP_0281) | -
LYSMO: Lysine oxygenase | L-Lysine + O2 → 5-Aminopentanamide + CO2 + H2O + H+ | cytosol | 1.13.12.2 | PP_0383 | -
APENTAMAH | 5-Aminopentanamide + H2O → 5-Aminopentanoate + Ammonia | cytosol | 3.5.1.30 | PP_0382 | -
LYSTRS: Lysyl-tRNA synthetase | ATP + L-Lysine + TRNA(Lys) → AMP + L-Lysine-tRNA (Lys) + Diphosphate | cytosol | 6.1.1.6 | PP_1496 | -
MALt2_2pp: Malate transport via proton symport (2 H) (periplasm) | 2 H+ [periplasm] + L-Malate [periplasm] → 2 H+ [cytosol] + L-Malate [cytosol] | several | - | PP_1188 | -
MSO3tex: Methanesulfonate transport via diffusion (extracellular to periplasm) | Methanesulfonate [extracellular space] ⇌ Methanesulfonate [periplasm] | several | - | PP_0234 | -
NADH16pp: NADH dehydrogenase (ubiquinone-8 & 3 protons) (periplasm) | 4 H+ [cytosol] + NADH [cytosol] + Ubiquinone-8 [cytosol] → 3 H+ [periplasm] + NAD+ [cytosol] + Ubiquinol-8 [cytosol] | several | 1.6.5.3 | PP_4123 and PP_4122 and PP_4121 and PP_4120 and PP_4130 and PP_4131 and PP_4125 and PP_4124 and PP_4129 and PP_4128 and PP_4119 and PP_4127 and PP_4126 | -
NADH5: NADH dehydrogenase (ubiquinone-8 ) | H+ + NADH + Ubiquinone-8 → NAD+ + Ubiquinol-8 | cytosol | - | PP_0626 | -
NADK: NAD kinase | ATP + NAD+ → ADP + H+ + NADP+ | cytosol | 2.7.1.23 | PP_2012 | -
NADPHQR2: NADPH Quinone Reductase (Ubiquinone-8) | H+ + NADPH + Ubiquinone-8 → NADP+ + Ubiquinol-8 | cytosol | - | PP_3606 or PP_0072 | -
NADTRHD: NAD transhydrogenase | NAD+ + NADPH ⇌ NADH + NADP+ | cytosol | 1.6.1.1, 1.6.1.2, 1.6.1.3 | PP_2151 | -
NAt3_1p5pp: Sodium proton antiporter (H:NA is 1.5) (periplasm) | 3 H+ [periplasm] + 2 Sodium [cytosol] → 3 H+ [cytosol] + 2 Sodium [periplasm] | several | - | PP_4031 | -
NAt3_2pp: Sodium proton antiporter (H:NA is 2) (periplasm) | 2 H+ [periplasm] + Sodium [cytosol] → 2 H+ [cytosol] + Sodium [periplasm] | several | - | PP_1132 | -
NDPK1: Nucleoside-diphosphate kinase (ATP:GDP) | ATP + GDP ⇌ ADP + GTP | cytosol | 2.7.4.6 | PP_0849 | -
NH4tpp: Ammonia reversible transport (periplasm) | Ammonium [periplasm] ⇌ Ammonium [cytosol] | several | - | PP_5233 | -
NO2t2rpp: Nitrite transport in via proton symport, reversible (periplasm) | H+ [periplasm] + Nitrite [periplasm] ⇌ H+ [cytosol] + Nitrite [cytosol] | several | - | PP_1156 | -
NTRIR2x: Nitrite Reductase (NADH) | 5 H+ + 3 NADH + Nitrite → 2 H2O + 3 NAD+ + Ammonium | cytosol | 1.7.1.15, 1.7.1.4 | PP_1705 and PP_1706 | -
NTD10pp: 5'-nucleotidase (XMP) | H2O + Xanthosine 5'-phosphate → Phosphate + Xanthosine | periplasm | 3.1.3.5 | PP_1414 | -
NTD11pp: 5'-nucleotidase (IMP) | H2O + IMP → Inosine + Phosphate | periplasm | 3.1.3.5, 3.1.3.99 | PP_1414 | -
NTD2pp: 5'-nucleotidase (UMP) | H2O + UMP → Phosphate + Uridine | periplasm | 3.1.3.5 | PP_1414 | -
NTD3: 5'-nucleotidase (dCMP) | DCMP + H2O → Deoxycytidine + Phosphate | cytosol | 3.1.3.5, 3.1.3.89 | PP_1620 | -
NTD3pp: 5'-nucleotidase (dCMP) | DCMP + H2O → Deoxycytidine + Phosphate | periplasm | 3.1.3.5, 3.1.3.89 | PP_1414 | -
NTD4: 5'-nucleotidase (CMP) | CMP + H2O → Cytidine + Phosphate | cytosol | 3.1.3.5, 3.1.3.91 | PP_1620 | -
NTD4pp: 5'-nucleotidase (CMP) | CMP + H2O → Cytidine + Phosphate | periplasm | 3.1.3.5, 3.1.3.91 | PP_1414 | -
NTD5pp: 5'-nucleotidase (dTMP) | DTMP + H2O → Phosphate + Thymidine | periplasm | 3.1.3.35, 3.1.3.5, 3.1.3.89 | PP_1414 | -
NTD6: 5'-nucleotidase (dAMP) | DAMP + H2O → Deoxyadenosine + Phosphate | cytosol | 3.1.3.5, 3.1.3.89 | PP_1620 | -
DADA: Deoxyadenosine deaminase | Deoxyadenosine + H2O + H+ → Deoxyinosine + Ammonium | cytosol | 3.5.4.4 | PP_0591 | -
NTD6pp: 5'-nucleotidase (dAMP) | DAMP + H2O → Deoxyadenosine + Phosphate | periplasm | 3.1.3.5, 3.1.3.89 | PP_1414 | -
NTD7: 5'-nucleotidase (AMP) | AMP + H2O → Adenosine + Phosphate | cytosol | 3.1.3.5 | PP_1620 | -
ADA: Adenosine deaminase | Adenosine + H2O + H+ → Inosine + Ammonium | cytosol | 3.5.4.4 | PP_0591 | -
NTD7pp: 5'-nucleotidase (AMP) | AMP + H2O → Adenosine + Phosphate | periplasm | 3.1.3.5 | PP_1414 | -
NTD8: 5'-nucleotidase (dGMP) | DGMP + H2O → Deoxyguanosine + Phosphate | cytosol | 3.1.3.5, 3.1.3.89 | PP_1620 | -
NTD8pp: 5'-nucleotidase (dGMP) | DGMP + H2O → Deoxyguanosine + Phosphate | periplasm | 3.1.3.5, 3.1.3.89 | PP_1414 | -
NTD9pp: 5'-nucleotidase (GMP) | GMP + H2O → Guanosine + Phosphate | periplasm | 3.1.3.5 | PP_1414 | -
OMPDC: Orotidine-5'-phosphate decarboxylase | H+ + Orotidine 5'-phosphate → CO2 + UMP | cytosol | 4.1.1.23 | PP_1815 | -
PACt1: Phenylacetic acid transport via outer membrane porin | Phenylacetic acid [extracellular space] ⇌ Phenylacetic acid [periplasm] | several | - | PP_3271 | -
PACt3: Phenylacetic acid transport via sodium symport MSF | Sodium [periplasm] + Phenylacetic acid [periplasm] ⇌ Sodium [cytosol] + Phenylacetic acid [cytosol] | several | - | PP_3272 | -
PACCOAL: Phenylacetate-CoA ligase | ATP + CoA + Phenylacetic acid ⇌ AMP + Phenylacetyl-CoA + Diphosphate | cytosol | 6.2.1.30 | PP_3279 | -
PHACOAOR: Phenylacetyl-CoA oxygenase/reductase | Hydrogen + O2 + Phenylacetyl-CoA → 1,2-Dihydroxy-1,2-dihydrophenylacetyl-CoA | cytosol | - | PP_3278 and PP_3276 and PP_3277 and PP_3274 and PP_3275 | -
DHPACCOAHIT: 1,2-Dihydroxy-1,2-dihydrophenylacetyl-CoA Hydratase/Isomerase/Ketothiolase complex | 1,2-Dihydroxy-1,2-dihydrophenylacetyl-CoA + CoA + 2 H2O → (3S)-3-Hydroxyadipyl-CoA + Acetyl-CoA + Hydrogen + H+ | cytosol | - | PP_3283 and PP_3270 and PP_3280 | -
HADPCOADH: 3-hydroxyadipyl-CoA dehydrogenase | (3S)-3-Hydroxyadipyl-CoA → Hydrogen + 3-Oxoadipyl-CoA | cytosol | - | PP_3282 and PP_3284 | -
PENTSOtex: Pentasulfonate transport via diffusion  extracellular to periplasm | Pentanesulfonate [extracellular space] ⇌ Pentanesulfonate [periplasm] | several | - | PP_0234 | -
pentso3abcpp: Pentso3abcpp | ATP [cytosol] + H2O [cytosol] + Pentanesulfonate [periplasm] → ADP [cytosol] + H+ [cytosol] + Pentanesulfonate [cytosol] + Phosphate [cytosol] | several | - | (PP_0233 and PP_0232 and PP_0231) or (PP_0237 and PP_0240 and PP_0239) | -
PHETRS: Phenylalanyl-tRNA synthetase | ATP + L-Phenylalanine + TRNA(Phe) → AMP + L-Phenylalanyl-tRNA(Phe) + Diphosphate | cytosol | 6.1.1.20 | PP_2469 and PP_2470 | -
PIuabcpp: Phosphate transport via ABC system (uptake, periplasm) | ATP [cytosol] + H2O [cytosol] + Phosphate [periplasm] → ADP [cytosol] + H+ [cytosol] + 2 Phosphate [cytosol] | several | 3.6.3.27 | (PP_5328 and PP_5329 and PP_5326 and PP_5327) or (PP_2657 and PP_2656 and PP_2659 and PP_2658) | -
PPA: Inorganic diphosphatase | H2O + Diphosphate → H+ + 2 Phosphate | cytosol | 3.6.1.1 | PP_0538 | -
PROtex: L-proline transport via diffusion (extracellular to periplasm) | L-Proline [extracellular space] ⇌ L-Proline [periplasm] | several | - | PP_5250 | -
PROabcpp: L-proline transport via ABC system (periplasm) | ATP [cytosol] + H2O [cytosol] + L-Proline [periplasm] → ADP [cytosol] + H+ [cytosol] + Phosphate [cytosol] + L-Proline [cytosol] | several | - | ((PP_0871 or PP_0869) and PP_0870 and PP_0868) or (PP_1297 and PP_1300 and PP_1298 and PP_1299) or (PP_0295 and PP_0294 and PP_0296) or (PP_2774 and PP_2775) | -
PROt2rpp: L-proline reversible transport via proton symport (periplasm) | H+ [periplasm] + L-Proline [periplasm] → H+ [cytosol] + L-Proline [cytosol] | several | - | PP_2914 or PP_5031 | -
PROt4pp: Na+/Proline-L symporter (periplasm) | Sodium [periplasm] + L-Proline [periplasm] → Sodium [cytosol] + L-Proline [cytosol] | several | - | PP_4946 | -
PTRCabcpp: Putrescine transport via ABC system (periplasm) | ATP [cytosol] + H2O [cytosol] + Putrescine [periplasm] → ADP [cytosol] + H+ [cytosol] + Phosphate [cytosol] + Putrescine [cytosol] | several | 3.6.3.31 | (PP_0413 and PP_0412 and PP_0411 and PP_0414) or (PP_5182 and PP_5179 and PP_5178 and PP_5177) or (PP_5179 and PP_5178 and PP_5177 and PP_5180) | -
QUIDH: Quinate dehydrogenase  pyrroloquinoline quinone | Pyrroloquinoline-quinone + Quinate → 3-Dehydroquinate + Reduced pyrroloquinoline-quinone | cytosol | 1.1.5.8, 1.1.99.25 | PP_3569 | -
QUIN2tex: Quinate transport via diffusion (extracellular to periplasm) | Quinate [extracellular space] ⇌ Quinate [periplasm] | several | - | PP_3570 | -
R15BPK: Ribose-1,5-bisphosphokinase | ATP + D-Ribose 1,5-bisphosphate → ADP + 5-Phospho-alpha-D-ribose 1-diphosphate | cytosol | 2.7.4.23 | PP_4469 | -
RIBabcpp: D-ribose transport via ABC system (periplasm) | ATP [cytosol] + H2O [cytosol] + D-Ribose [periplasm] → ADP [cytosol] + H+ [cytosol] + Phosphate [cytosol] + D-Ribose [cytosol] | several | 3.6.3.17 | PP_2459 and PP_2455 and PP_2454 and PP_2456 | -
RNADRr | NADH + Oxidized rubredoxin ⇌ H+ + NAD+ + Reduced rubredoxin | cytosol | 1.18.1.1, 1.18.1.4 | PP_5314 | -
SARCOX: Sarcosine oxidase | H2O + O2 + Sarcosine → Formaldehyde + Glycine + Hydrogen peroxide | cytosol | 1.5.3.1 | PP_0325 and PP_0324 and PP_0326 and PP_0323 | -
SDPDS: Succinyl-diaminopimelate desuccinylase | H2O + N-Succinyl-LL-2,6-diaminoheptanedioate → LL-2,6-Diaminoheptanedioate + Succinate | cytosol | 3.5.1.18 | PP_1525 | -
DAPE: Diaminopimelate epimerase | LL-2,6-Diaminoheptanedioate ⇌ Meso-2,6-Diaminoheptanedioate | cytosol | 5.1.1.7 | PP_3790 or PP_5228 | -
DAPDC: Diaminopimelate decarboxylase | Meso-2,6-Diaminoheptanedioate + H+ → CO2 + L-Lysine | cytosol | 4.1.1.20 | PP_5227 or PP_2077 | -
SELMETAT: Selenomethionine adenosyltransferase | ATP + H2O + Selenomethionine → Phosphate + Diphosphate + Se-Adenosylselenomethionine | cytosol | 2.5.1.6 | PP_4967 | -
SERt2rpp: L-serine reversible transport via proton symport (periplasm) | H+ [periplasm] + L-Serine [periplasm] ⇌ H+ [cytosol] + L-Serine [cytosol] | several | - | PP_3589 | -
SERTRS: Seryl-tRNA synthetase | ATP + L-Serine + TRNA(Ser) → AMP + Diphosphate + L-Seryl-tRNA(Ser) | cytosol | 6.1.1.11 | PP_4000 | -
SPMDabcpp: Spermidine transport via ABC system (periplasm) | ATP [cytosol] + H2O [cytosol] + Spermidine [periplasm] → ADP [cytosol] + H+ [cytosol] + Phosphate [cytosol] + Spermidine [cytosol] | several | 3.6.3.31 | PP_0413 and PP_0412 and PP_0411 and PP_0414 | -
SUCCt2_2pp: Succinate transport via proton symport (2 H) (periplasm) | 2 H+ [periplasm] + Succinate [periplasm] → 2 H+ [cytosol] + Succinate [cytosol] | several | - | PP_1188 | -
TAURtex: Taurine transport via diffusion (extracellular to periplasm) | Taurine [extracellular space] ⇌ Taurine [periplasm] | several | - | PP_0234 | -
THRabcpp: L-threonine transport via ABC system (periplasm) | ATP [cytosol] + H2O [cytosol] + L-Threonine [periplasm] → ADP [cytosol] + H+ [cytosol] + Phosphate [cytosol] + L-Threonine [cytosol] | several | - | PP_1138 and PP_1139 and PP_1141 and PP_1137 and PP_1140 | -
TSULabcpp: Thiosulfate transport via ABC system (periplasm) | ATP [cytosol] + H2O [cytosol] + Thiosulfate [periplasm] → ADP [cytosol] + H+ [cytosol] + Phosphate [cytosol] + Thiosulfate [cytosol] | several | 3.6.3.25 | PP_5171 and PP_5170 and PP_5168 and PP_5169 | -
TYRtex: L-tyrosine transport via diffusion (extracellular to periplasm) | L-Tyrosine [extracellular space] ⇌ L-Tyrosine [periplasm] | several | - | PP_3630 | -
UDCPDP: Undecaprenyl-diphosphatase | H2O + Undecaprenyl diphosphate → H+ + Phosphate + Undecaprenyl phosphate | cytosol | - | PP_2862 | -
UPPDC2: Uroporphyrinogen decarboxylase (uroporphyrinogen I) | 4 H+ + Uroporphyrinogen I → 4 CO2 + Coproporphyrinogen I | cytosol | 4.1.1.37 | PP_5074 | -
UPPN: B-ureidopropionase | N-Carbamoyl-beta-alanine + H2O + 2 H+ → Beta-Alanine + CO2 + Ammonium | cytosol | 3.5.1.6 | PP_0614 | -
VALabcpp: L-valine transport via ABC system (periplasm) | ATP [cytosol] + H2O [cytosol] + L-Valine [periplasm] → ADP [cytosol] + H+ [cytosol] + Phosphate [cytosol] + L-Valine [cytosol] | several | - | (PP_1297 and PP_1300 and PP_1298 and PP_1299) or (PP_1138 and PP_1139 and PP_1141 and PP_1137 and PP_1140) or (PP_4863 and PP_4866 and PP_4867 and PP_4864 and PP_4865) or (PP_1138 and PP_1139 and PP_1141 and PP_1137 and PP_1140) | -
VALTRS: Valyl-tRNA synthetase | ATP + TRNA(Val) + L-Valine → AMP + Diphosphate + L-Valyl-tRNA(Val) | cytosol | 6.1.1.9 | PP_0977 | -
VANLNtex: Vanillin transport via diffusion  extracellular to periplasm | Vanillin [extracellular space] ⇌ Vanillin [periplasm] | several | - | PP_3739 | -
VANLTtex: Vanillate transport via diffusion  extracellular to periplasm | Vanillate [extracellular space] ⇌ Vanillate [periplasm] | several | - | PP_3739 | -
CYO1_KT: CYO1 KT | 2 Ferricytochrome c [cytosol] + 2 H+ [cytosol] + Ubiquinol-8 [cytosol] → 2 Ferrocytochrome c C42H53FeN8O6S2 [cytosol] + 2 H+ [periplasm] + Ubiquinone-8 [cytosol] | several | - | PP_1319 and PP_1318 and PP_1317 | -
CYO1b | 2 Ferrocytochrome c C42H53FeN8O6S2 + 0.5 O2 → 2 Ferricytochrome c + H2O | cytosol | - | (PP_4258 and PP_4255 and PP_4257 and PP_4256) or (PP_0103 and PP_0105 and PP_0104 and PP_0106) or (PP_4251 and PP_4250 and PP_4253 and PP_4252) | -
DHPR: 6,7-dihydropteridine reductase | 6,7-Dihydrobiopterin + H+ + NADH → NAD+ + Tetrahydrobiopterin | cytosol | 1.5.1.34 | PP_2432 | -
PHETHPTOX: L-Phenylalanine,tetrahydrobiopterin:oxygen oxidoreductase (4-hydroxylating) Phenylalanine, tyrosine and tryptophan biosynthesis EC:1.14.16.1 | O2 + L-Phenylalanine + Tetrahydrobiopterin → 6,7-Dihydrobiopterin + H2O + L-Tyrosine | cytosol | 1.14.16.1, 1.14.16.4 | PP_4490 | -
TYRTRS: Tyrosyl-tRNA synthetase | ATP + TRNA(Tyr) + L-Tyrosine → AMP + Diphosphate + L-Tyrosyl-tRNA(Tyr) | cytosol | 6.1.1.1 | PP_0436 | -